Penicillin and cephalosporin biosynthesis in Sulfurimonas denitrificans (strain ATCC 33889 / DSM 1251)
Subsystem of Path2Models BMID000000141216, a genome-scale metabolic model of Sulfurimonas denitrificans (strain ATCC 33889 / DSM 1251). It holds 1 reaction and 1 gene.
The model assigns no subsystems; reactions are grouped by the KEGG pathway of their KEGG reaction, so a group may be only a fragment of its pathway. Arrows are two-way because the pipeline did not curate directions.

- H2O + penicillin <-> penicilloic acid in the intracellular. Penicillin hydrolase (EC 3.5.2.6), encoded by Suden_0951.